# DNA replication - Helicobacter pylori India7
KEGG pathway hpn03030
Organism: Helicobacter pylori India7 (Prokaryotes > Bacteria > Campylobacterota > Helicobacter)
Projected from a reference pathway through KEGG orthologs, so not all of it need apply to this organism.
Class: Genetic Information Processing > Replication and repair

Genes
- HPIN_07365: DNA polymerase III subunit epsilon [K02342; EC 2.7.7.7]
- dnaE (HPIN_07815): DNA polymerase III subunit alpha [K02337; EC 2.7.7.7]
- HPIN_03060: DNA polymerase III subunits gamma and tau [K02343; EC 2.7.7.7]
- HPIN_06495: DNA polymerase III subunit delta' [K02341; EC 2.7.7.7]
- HPIN_06590: DNA polymerase III subunit delta [K02340; EC 2.7.7.7]
- HPIN_04395: DNA polymerase III subunit beta [K02338; EC 2.7.7.7]
- HPIN_07155: replicative DNA helicase [K02314; EC 5.6.2.3]
- dnaG (HPIN_00050): DNA primase [K02316; EC 2.7.7.101]
- HPIN_06580: single-stranded DNA-binding protein [K03111]
- rnhA (HPIN_03335): ribonuclease H [K03469; EC 3.1.26.4]
- rnhB (HPIN_06965): ribonuclease HII [K03470; EC 3.1.26.4]
- ligA (HPIN_03590): NAD-dependent DNA ligase LigA [K01972; EC 6.5.1.2]
